Drug metabolism in Acinetobacter baumannii OIFC189
Subsystem of AGORA2 Acinetobacter baumannii OIFC189, a genome-scale metabolic model of Acinetobacter baumannii OIFC189, version 2.01. It holds 6 reactions and 2 genes.

1. Chloramphenicol Microbiota nitroreduction (CAP_NR)
   Chloramphenicol + proton + Nicotinamide adenine dinucleotide phosphate - reduced <=> Water + Nicotinamide adenine dinucleotide phosphate + Nitrosochloramphenicol  (cytosol)
   Genes: 903894.3.1411.peg or 903894.3.2150.peg

2. Cytochrome Cbb3 oxidase (Ubiquinol), periplasmatic (CCOuqpp)
   4 proton [cytosol] + 0.5 O2 [cytosol] + Ubiquinol-8 [cytosol] => Water [cytosol] + 4 proton [periplasm] + Ubiquinone-8 [cytosol]

3. Clonazepam Microbiota nitroreduction (CZP_NR)
   Clonazepam + 3 proton + 3 Nicotinamide adenine dinucleotide phosphate - reduced <=> 7-Aminoclonazepam + 2 Water + 3 Nicotinamide adenine dinucleotide phosphate  (cytosol)
   Genes: 903894.3.1411.peg or 903894.3.2150.peg

4. H+/K+ Gastric/Non-Gastric P-ATPase And ABC ATPase, periplasmatic (HKtpp), EC 3.6.3.10, 3.6.3.12
   ATP [cytosol] + Water [cytosol] + potassium [periplasm] => ADP [cytosol] + proton [periplasm] + potassium [cytosol] + hydrogenphosphate [cytosol]

5. Nitrazepam Microbiota nitroreduction (NZP_NR)
   3 proton + 3 Nicotinamide adenine dinucleotide phosphate - reduced + Nitrazepam, Benzalin, Neozepam <=> 7-Amino Nitrozepam + 2 Water + 3 Nicotinamide adenine dinucleotide phosphate  (cytosol)
   Genes: 903894.3.1411.peg or 903894.3.2150.peg

6. NAD(P) transhydrogenase, periplasmatic (THD2pp), EC 1.6.1.1
   2 proton [periplasm] + Nicotinamide adenine dinucleotide - reduced [cytosol] + Nicotinamide adenine dinucleotide phosphate [cytosol] => 2 proton [cytosol] + Nicotinamide adenine dinucleotide [cytosol] + Nicotinamide adenine dinucleotide phosphate - reduced [cytosol]

Genes: 903894.3.1411.peg, 903894.3.2150.peg